Pathway: Tyrosine metabolism - Salmonella enterica subsp. enterica serovar Typhi CT18
KEGG pathway sty00350
Organism: Salmonella enterica subsp. enterica serovar Typhi CT18 (Prokaryotes > Bacteria > Enterobacteria > Salmonella)
Projected from a reference pathway through KEGG orthologs, so not all of it need apply to this organism.
Class: Metabolism > Amino acid metabolism

Homoprotocatechuate degradation, homoprotocatechuate => 2-oxohept-3-enedioate (module M00533, partly present)
1. 3,4-Dihydroxyphenylacetate <=> 2-Hydroxy-5-carboxymethylmuconate semialdehyde. 3,4-Dihydroxyphenylacetate + Oxygen <=> 2-Hydroxy-5-carboxymethylmuconate semialdehyde (R03303, EC 1.13.11.15). Catalysed by 3,4-dihydroxyphenylacetate 2,3-dioxygenase: hpcB (STY1137).
2. 2-Hydroxy-5-carboxymethylmuconate semialdehyde <=> 5-Carboxymethyl-2-hydroxymuconate. Reaction R04418. No gene is listed for this step.
3. 5-Carboxymethyl-2-hydroxymuconate <=> 5-Carboxy-2-oxohept-3-enedioate (R04379, EC 5.3.3.10). Catalysed by 5-carboxymethyl-2-hydroxymuconate isomerase: hpcD (STY1138).
4. 5-Carboxy-2-oxohept-3-enedioate => 2-Hydroxyhepta-2,4-dienedioate. 5-Carboxy-2-oxohept-3-enedioate <=> 2-Hydroxyhepta-2,4-dienedioate + CO2 (R04380, EC 4.1.1.68). Catalysed by 5-oxopent-3-ene-1,2,5-tricarboxylate decarboxylase / 2-hydroxyhepta-2,4-diene-1,7-dioate isomerase: hpaG (STY1134).
5. 2-Hydroxyhepta-2,4-dienedioate <=> 2-Oxohept-3-enedioate. 2-Oxohept-3-enedioate <=> 2-Hydroxyhepta-2,4-dienedioate (R04134, EC 5.3.3.-). Catalysed by 5-oxopent-3-ene-1,2,5-tricarboxylate decarboxylase / 2-hydroxyhepta-2,4-diene-1,7-dioate isomerase: hpaG.

Further reactions
L-Tyrosine <=> 3-(4-Hydroxyphenyl)pyruvate. L-Tyrosine + 2-Oxoglutarate <=> 3-(4-Hydroxyphenyl)pyruvate + L-Glutamate (R00734, EC 2.6.1.1, 2.6.1.57, 2.6.1.9). Catalysed by aspartate aminotransferase: aspC (STY1000); histidinol-phosphate aminotransferase: hisC (STY2282); aromatic-amino-acid transaminase: tyrB (STY4444).
4-Maleylacetoacetate <=> 4-Fumarylacetoacetate (R03181, EC 5.2.1.2). Catalysed by maleylacetoacetate isomerase: STY2406.
3,4-Dihydroxyphenylacetaldehyde => 3,4-Dihydroxyphenylacetate. 3,4-Dihydroxyphenylacetaldehyde + NAD+ + H2O <=> 3,4-Dihydroxyphenylacetate + NADH + H+ (R03300, EC 1.2.1.39). Catalysed by phenylacetaldehyde dehydrogenase: STY3298.
4-Hydroxyphenylacetaldehyde <=> 4-Hydroxyphenylacetate. 4-Hydroxyphenylacetaldehyde + NAD+ + H2O <=> 4-Hydroxyphenylacetate + NADH + H+ (R02695, EC 1.2.1.39). Catalysed by phenylacetaldehyde dehydrogenase: STY3298.
2,5-Dihydroxybenzoate => Maleylpyruvate. 2,5-Dihydroxybenzoate + Oxygen <=> Maleylpyruvate (R02656, EC 1.13.11.4). Catalysed by gentisate 1,2-dioxygenase: STY2408.
3-Fumarylpyruvate => Pyruvate + Fumarate. 3-Fumarylpyruvate + H2O <=> Fumarate + Pyruvate (R01085, EC 3.7.1.20). Catalysed by fumarylpyruvate hydrolase: STY2407.
4-Hydroxyphenylacetate => 3,4-Dihydroxyphenylacetate. 4-Hydroxyphenylacetate + Oxygen + NADH + H+ <=> 3,4-Dihydroxyphenylacetate + NAD+ + H2O (R02698, EC 1.14.14.9). Catalysed by 4-hydroxyphenylacetate 3-monooxygenase: hpaB (STY1131); flavin reductase (NADH): hpaC (STY1130).
2-Hydroxyhepta-2,4-dienedioate => 2,4-Dihydroxyhept-2-enedioate. 2-Hydroxyhepta-2,4-dienedioate + H2O <=> 2,4-Dihydroxyhept-2-enedioate (R06897, EC 4.2.1.-). Catalysed by 2-oxo-hept-3-ene-1,7-dioate hydratase: hpcG (STY1139).
2,4-Dihydroxyhept-2-enedioate => Succinate semialdehyde. Succinate semialdehyde + Pyruvate <=> 2,4-Dihydroxyhept-2-enedioate (R01647, EC 4.1.2.52). Catalysed by 4-hydroxy-2-oxoheptanedioate aldolase: hpcH (STY1140).
Succinate semialdehyde => Succinate. Succinate semialdehyde + NAD+ + H2O <=> Succinate + NADH + H+ (R00713, EC 1.2.1.16). Catalysed by succinate-semialdehyde dehydrogenase / glutarate-semialdehyde dehydrogenase: gabD (STY2911).
Succinate semialdehyde => Succinate. Succinate semialdehyde + NADP+ + H2O <=> Succinate + NADPH + H+ (R00714, EC 1.2.1.16, 1.2.1.79). Catalysed by succinate-semialdehyde dehydrogenase / glutarate-semialdehyde dehydrogenase: gabD.
2-Oxohept-3-enedioate => 2,4-Dihydroxyhept-2-enedioate. 2-Oxohept-3-enedioate + H2O <=> 2,4-Dihydroxyhept-2-enedioate (R04132, EC 4.2.1.-). Catalysed by 2-oxo-hept-3-ene-1,7-dioate hydratase: hpcG.
3-Hydroxyphenylacetate => 3,4-Dihydroxyphenylacetate. 3-Hydroxyphenylacetate + Oxygen + NADH + H+ <=> 3,4-Dihydroxyphenylacetate + NAD+ + H2O (R03299, EC 1.14.14.9). Catalysed by 4-hydroxyphenylacetate 3-monooxygenase: hpaB; flavin reductase (NADH): hpaC.
3,4-Dihydroxyphenylethyleneglycol <=> 3,4-Dihydroxymandelaldehyde. 3,4-Dihydroxyphenylethyleneglycol + NAD+ <=> 3,4-Dihydroxymandelaldehyde + NADH + H+ (R04880, EC 1.1.1.1). Catalysed by alcohol dehydrogenase: STY3830; acetaldehyde dehydrogenase / alcohol dehydrogenase: adh (STY1302); alcohol dehydrogenase, propanol-preferring: adhP (STY1493).

Compounds on the reference map, across all species
Pyruvate; Succinate; L-Tyrosine; Fumarate; Phenol; Acetoacetate; Succinate semialdehyde; 3,4-Dihydroxy-L-phenylalanine; Tyramine; Hydroquinone; Homogentisate; L-Noradrenaline; 2,5-Dihydroxybenzoate; 4-Hydroxyphenylacetate; L-Adrenaline; 4-Coumarate; Dopaquinone; 4-Maleylacetoacetate; 3,5-Diiodo-L-tyrosine; 4-Fumarylacetoacetate; 3,4-Dihydroxyphenylacetate; 3-(4-Hydroxyphenyl)pyruvate; Maleic acid; L-Dopachrome; Thyroxine; Rosmarinate; Maleylpyruvate; N-Methyltyramine; Triiodothyronine; 3-Fumarylpyruvate; 3-Iodo-L-tyrosine; 2-Oxohept-3-enedioate; 4-Chlorophenylacetate; Dopamine; 4-Hydroxyphenylacetaldehyde; (R)-3-(4-Hydroxyphenyl)lactate; 3,4-Dihydroxyphenylacetaldehyde; 3-(3,4-Dihydroxyphenyl)pyruvate; 5-Carboxy-2-oxohept-3-enedioate; 5,6-Dihydroxyindole-2-carboxylate; 5-Carboxymethyl-2-hydroxymuconate; 3-Amino-3-(4-hydroxyphenyl)propanoate; 2-Hydroxy-5-carboxymethylmuconate semialdehyde; 4-(L-Alanin-3-yl)-2-hydroxy-cis,cis-muconate 6-semialdehyde; 5-(L-Alanin-3-yl)-2-hydroxy-cis,cis-muconate 6-semialdehyde; 4-Hydroxyphenylacetyl-CoA; 2-Hydroxy-3-(4-hydroxyphenyl)propenoate; 3,4-Dihydroxyphenylethyleneglycol; 3,4-Dihydroxymandelaldehyde; 5,6-Dihydroxyindole; Indole-5,6-quinone; 3,4-Dihydroxymandelate; 3-Methoxy-4-hydroxyphenylacetaldehyde; Homovanillate; 3-Methoxy-4-hydroxyphenylglycolaldehyde; 3-Methoxy-4-hydroxymandelate; Gentisate aldehyde; 3-Methoxytyramine; L-Metanephrine; L-Normetanephrine; 3-Hydroxyphenylacetate; 3-Methoxy-4-hydroxyphenylethyleneglycol; 4-Hydroxyphenylacetylglutamic acid; p-Hydroxyphenylacetylglycine; 2-Hydroxyhepta-2,4-dienedioate; 2-Carboxy-2,3-dihydro-5,6-dihydroxyindole; 4-Hydroxyphenylethanol; Salidroside; Stizolobate; Stizolobinate; Hordenine; 2,4-Dihydroxyhept-2-enedioate; 3,4-Dihydroxyphenylpropanoate; Cysteinyldopa; Phaeomelanin; Eumelanin; 5,6-Indolequinone-2-carboxylic acid; (R)-3-(3,4-Dihydroxyphenyl)lactate

Related pathways
Citrate cycle (TCA cycle); Phenylalanine metabolism; Phenylalanine, tyrosine and tryptophan biosynthesis; Pyruvate metabolism; Butanoate metabolism
